Biosynthesis of nucleotide sugars - Caldicellulosiruptor bescii
KEGG pathway ate01250
Organism: Caldicellulosiruptor bescii (Prokaryotes > Bacteria > other Bacillota > Caldicellulosiruptor)
Projected from a reference pathway through KEGG orthologs, so not all of it need apply to this organism.
Class: Pathway map

## UDP-MurNAc biosynthesis, Fru-6P => UDP-MurNAc (module M00995, complete in this genome)
(1) D-Fructose 6-phosphate => D-Glucosamine 6-phosphate. L-Glutamine + D-Fructose 6-phosphate <=> L-Glutamate + D-Glucosamine 6-phosphate (R00768, EC 2.6.1.16). Catalysed by glutamine---fructose-6-phosphate transaminase (isomerizing): Athe_2323.
(2) D-Glucosamine 6-phosphate => alpha-D-Glucosamine 1-phosphate. alpha-D-Glucosamine 1-phosphate <=> D-Glucosamine 6-phosphate (R02060, EC 5.4.2.10). Catalysed by phosphoglucosamine mutase: Athe_2324.
(3) alpha-D-Glucosamine 1-phosphate => N-Acetyl-alpha-D-glucosamine 1-phosphate. Acetyl-CoA + alpha-D-Glucosamine 1-phosphate <=> CoA + N-Acetyl-alpha-D-glucosamine 1-phosphate (R05332, EC 2.3.1.157). Catalysed by bifunctional UDP-N-acetylglucosamine pyrophosphorylase / glucosamine-1-phosphate N-acetyltransferase: Athe_0635.
(4) N-Acetyl-alpha-D-glucosamine 1-phosphate => UDP-N-acetyl-alpha-D-glucosamine. UTP + N-Acetyl-alpha-D-glucosamine 1-phosphate <=> Diphosphate + UDP-N-acetyl-alpha-D-glucosamine (R00416, EC 2.7.7.23). Catalysed by bifunctional UDP-N-acetylglucosamine pyrophosphorylase / glucosamine-1-phosphate N-acetyltransferase: Athe_0635.
(5) UDP-N-acetyl-alpha-D-glucosamine => UDP-N-acetyl-3-(1-carboxyvinyl)-D-glucosamine. Phosphoenolpyruvate + UDP-N-acetyl-alpha-D-glucosamine <=> UDP-N-acetyl-3-(1-carboxyvinyl)-D-glucosamine + Orthophosphate (R00660, EC 2.5.1.7). Catalysed by UDP-N-acetylglucosamine 1-carboxyvinyltransferase: Athe_0207, Athe_0630, Athe_0779.
(6) UDP-N-acetyl-3-(1-carboxyvinyl)-D-glucosamine => UDP-N-acetylmuramate. UDP-N-acetylmuramate + NAD+ <=> UDP-N-acetyl-3-(1-carboxyvinyl)-D-glucosamine + NADH + H+ (R03191, EC 1.3.1.98). Catalysed by UDP-N-acetylmuramate dehydrogenase: Athe_0319. Alternatively: UDP-N-acetylmuramate + NADP+ <=> UDP-N-acetyl-3-(1-carboxyvinyl)-D-glucosamine + NADPH + H+ (R03192, EC 1.3.1.98). Catalysed by UDP-N-acetylmuramate dehydrogenase: Athe_0319.

## dTDP-L-Rha biosynthesis, Glc-1P => dTDP-L-Rha (module M00793, complete in this genome)
(1) D-Glucose 1-phosphate => dTDP-glucose. dTTP + D-Glucose 1-phosphate <=> Diphosphate + dTDP-glucose (R02328, EC 2.7.7.24). Catalysed by glucose-1-phosphate thymidylyltransferase: Athe_0054.
(2) dTDP-glucose => dTDP-4-oxo-6-deoxy-D-glucose. dTDP-glucose <=> dTDP-4-oxo-6-deoxy-D-glucose + H2O (R06513, EC 4.2.1.46). Catalysed by dTDP-glucose 4,6-dehydratase: Athe_0056.
(3) dTDP-4-oxo-6-deoxy-D-glucose <=> dTDP-4-dehydro-beta-L-rhamnose (R06514, EC 5.1.3.13). Catalysed by dTDP-4-dehydrorhamnose 3,5-epimerase: Athe_0055.
(4) dTDP-4-dehydro-beta-L-rhamnose => dTDP-L-rhamnose. dTDP-L-rhamnose + NADP+ <=> dTDP-4-dehydro-beta-L-rhamnose + NADPH + H+ (R02777, EC 1.1.1.133). Catalysed by dTDP-4-dehydrorhamnose reductase: Athe_0060.

## GDP-Man biosynthesis, Fru-6P => GDP-Man (module M01000, complete in this genome)
(1) D-Fructose 6-phosphate <=> D-Mannose 6-phosphate. D-Mannose 6-phosphate <=> D-Fructose 6-phosphate (R00772, EC 5.3.1.8). Catalysed by glucose/mannose-6-phosphate isomerase: Athe_0619.
(2) D-Mannose 6-phosphate <=> D-Mannose 1-phosphate (R01818, EC 5.4.2.8). Catalysed by mannose-1-phosphate guanylyltransferase / phosphomannomutase: Athe_0233.
(3) D-Mannose 1-phosphate => GDP-mannose. GTP + D-Mannose 1-phosphate <=> Diphosphate + GDP-mannose (R00885, EC 2.7.7.13). Catalysed by mannose-1-phosphate guanylyltransferase: Athe_0395, Athe_1471; mannose-1-phosphate guanylyltransferase / phosphomannomutase: Athe_0233.

## UDP-Gal biosynthesis, Gal => UDP-Gal (module M00554, complete in this genome)
(1) alpha-D-Galactose => alpha-D-Galactose 1-phosphate. ATP + alpha-D-Galactose <=> ADP + alpha-D-Galactose 1-phosphate (R01092, EC 2.7.1.6). Catalysed by galactokinase: Athe_0939.
(2) alpha-D-Galactose 1-phosphate => UDP-alpha-D-galactose. UDP-glucose + alpha-D-Galactose 1-phosphate <=> D-Glucose 1-phosphate + UDP-alpha-D-galactose (R00955, EC 2.7.7.12). Catalysed by UDPglucose--hexose-1-phosphate uridylyltransferase: Athe_0938.

## UDP-ManNAc3NAcA biosynthesis, UDP-GlcNAc => UDP-ManNAc3NAcA (module M01035, partly present)
(1) UDP-N-acetyl-alpha-D-glucosamine => UDP-N-acetyl-2-amino-2-deoxy-D-glucuronate. UDP-N-acetyl-alpha-D-glucosamine + 2 NAD+ + H2O <=> UDP-N-acetyl-2-amino-2-deoxy-D-glucuronate + 2 NADH + 2 H+ (R00421, EC 1.1.1.136). Catalysed by UDP-N-acetyl-D-glucosamine dehydrogenase: Athe_1238.
(2) UDP-N-acetyl-2-amino-2-deoxy-D-glucuronate => UDP-2-acetamido-2-deoxy-alpha-D-ribo-hex-3-uluronate. UDP-N-acetyl-2-amino-2-deoxy-D-glucuronate + NAD+ <=> UDP-2-acetamido-2-deoxy-alpha-D-ribo-hex-3-uluronate + NADH + H+ (R10140, EC 1.1.1.335). Catalysed by UDP-N-acetyl-2-amino-2-deoxyglucuronate dehydrogenase: Athe_1239, Athe_2334.
(3) UDP-2-acetamido-2-deoxy-alpha-D-ribo-hex-3-uluronate => UDP-2-acetamido-3-amino-2,3-dideoxy-alpha-D-glucuronate. Reaction R10141. No gene is listed for this step.
(4) UDP-2-acetamido-3-amino-2,3-dideoxy-alpha-D-glucuronate => UDP-2,3-diacetamido-2,3-dideoxy-alpha-D-glucuronate. Acetyl-CoA + UDP-2-acetamido-3-amino-2,3-dideoxy-alpha-D-glucuronate <=> CoA + UDP-2,3-diacetamido-2,3-dideoxy-alpha-D-glucuronate (R10100, EC 2.3.1.201). Catalysed by UDP-2-acetamido-3-amino-2,3-dideoxy-glucuronate N-acetyltransferase: Athe_1240.
(5) UDP-2,3-diacetamido-2,3-dideoxy-alpha-D-glucuronate => UDP-2,3-diacetamido-2,3-dideoxy-alpha-D-mannuronate. Reaction R09600. No gene is listed for this step.

## UDP-Glc biosynthesis, Glc => UDP-Glc (module M00549, partly present)
(1) alpha-D-Glucose => alpha-D-Glucose 6-phosphate. ATP + alpha-D-Glucose <=> ADP + alpha-D-Glucose 6-phosphate (R01786, EC 2.7.1.2). Catalysed by glucokinase: Athe_0552.
(2) alpha-D-Glucose 6-phosphate => D-Glucose 1-phosphate. Reaction R00959. No gene is listed for this step.
(3) D-Glucose 1-phosphate => UDP-glucose. UTP + D-Glucose 1-phosphate <=> Diphosphate + UDP-glucose (R00289, EC 2.7.7.9). Catalysed by UTP--glucose-1-phosphate uridylyltransferase: Athe_1151.

## Further reactions
UDP-N-acetyl-alpha-D-glucosamine <=> UDP-N-acetyl-D-mannosamine (R00420, EC 5.1.3.14). Catalysed by UDP-N-acetylglucosamine 2-epimerase (non-hydrolysing): Athe_1946.
UDP-glucose <=> UDP-alpha-D-galactose (R00291, EC 5.1.3.2). Catalysed by UDP-glucose 4-epimerase: Athe_0940, Athe_1148.
D-Glucose 1-phosphate => ADP-glucose. ATP + D-Glucose 1-phosphate <=> Diphosphate + ADP-glucose (R00948, EC 2.7.7.27). Catalysed by glucose-1-phosphate adenylyltransferase: Athe_0556, Athe_0557.
alpha-D-Glucose 6-phosphate <=> D-Fructose 6-phosphate (R13199, EC 5.3.1.9). Catalysed by glucose/mannose-6-phosphate isomerase: Athe_0619.
D-Fructose => D-Fructose 6-phosphate. ATP + D-Fructose <=> ADP + D-Fructose 6-phosphate (R00760, EC 2.7.1.4). Catalysed by fructokinase: Athe_2118.

## Modules complete in this genome
UDP-Gal biosynthesis, Gal => UDP-Gal (M00554)
dTDP-L-Rha biosynthesis, Glc-1P => dTDP-L-Rha (M00793)
UDP-GlcNAc biosynthesis, prokaryotes, Fru-6P => UDP-GlcNAc (M00909)
UDP-MurNAc biosynthesis, Fru-6P => UDP-MurNAc (M00995)
GDP-Man biosynthesis, Fru-6P => GDP-Man (M01000)
